Glutathione metabolism in Streptococcus pneumoniae GA58771
Subsystem of AGORA2 Streptococcus pneumoniae GA58771, a genome-scale metabolic model of Streptococcus pneumoniae GA58771, version 2.01. It holds 5 reactions and 3 genes.

1. Alanyl Aminopeptidase (Cys-Gly) (AMPTASECG), EC 3.4.11.1, 3.4.11.2, 3.4.11.23, 3.4.13.-, 3.4.13.18
   L-cysteinylglycine + H2O -> L-cysteine + Glycine  (cytosol)
   Genes: CN44_RS11105 or CN44_RS04275

2. Gamma-Glutamylcysteine Synthetase (GLUCYS), EC 6.3.2.2
   ATP + L-cysteine + L-glutamate -> ADP + gamma-L-Glutamyl-L-cysteine + H+ + phosphate  (cytosol)

3. Glutathione Synthetase (GTHS), EC 6.3.2.3
   ATP + gamma-L-Glutamyl-L-cysteine + Glycine -> ADP + Reduced glutathione + H+ + phosphate  (cytosol)

4. glutathione disulfide reductase (GTHRD), EC 1.8.1.7
   2 Reduced glutathione + NADP+ <-> Oxidized glutathione + H+ + NADPH  (cytosol)
   Genes: CN44_RS09065

5. Gamma-glutamyltransferase (GGTA), EC 2.3.2.2
   L-cysteinylglycine + L-glutamate -> Reduced glutathione + H2O  (cytosol)

Genes: CN44_RS11105, CN44_RS04275, CN44_RS09065